Path2Models BMID000000142527: Ubiquinone and other terpenoid-quinone biosynthesis
Organism: Helicobacter pylori Shi169
9 reactions and 5 genes.
The model assigns no subsystems; reactions are grouped by the KEGG pathway of their KEGG reaction, so a group may be only a fragment of its pathway. Arrows are two-way because the pipeline did not curate directions.

1. 4-hydroxy-3-polyprenylbenzoate carboxy-lyase (MNXR59754_i), EC 4.1.1.-
   H(+) + 4-Hydroxy-3-polyprenylbenzoate <-> CO(2) + 2-Polyprenylphenol  (intracellular)
   Genes: HPSH169_05215 or HPSH169_07270

2. 3-octaprenyl-4-hydroxybenzoate carboxy-lyase (MNXR3978_i), EC 4.1.1.-
   H(+) + 4-hydroxy-3-octaprenylbenzoate <-> CO(2) + 2-octaprenylphenol  (intracellular)
   Genes: HPSH169_05215 or HPSH169_07270

3. R06859 (MNXR60302_i), EC 2.1.1.163
   H(+) + Phylloquinone + S-adenosyl-L-homocysteine <-> S-adenosyl-L-methionine + demethylphylloquinone  (intracellular)
   Genes: HPSH169_07305

4. S-adenosyl-L-methione:demethylmenaquinone methyltransferase (MNXR59755_i), EC 2.1.1.163
   H(+) + S-adenosyl-L-homocysteine + Menaquinone <-> S-adenosyl-L-methionine + 2-Demethylmenaquinone  (intracellular)
   Genes: HPSH169_07305

5. R08774 (MNXR60917_i), EC 2.1.1.201
   S-adenosyl-L-homocysteine + 2-Polyprenyl-3-methyl-6-methoxy-1,4-benzoquinone <-> S-adenosyl-L-methionine + 2-Polyprenyl-6-methoxy-1,4-benzoquinone  (intracellular)
   Genes: HPSH169_07305

6. methyltransferase (MNXR56039_i), EC 2.1.1.163, 2.1.1.201
   H(+) + S-adenosyl-L-homocysteine + 2-Octaprenyl-3-methyl-6-methoxy-1,4-benzoquinone <-> S-adenosyl-L-methionine + 6-methoxy-2-octaprenyl-1,4-benzoquinone  (intracellular)
   Genes: HPSH169_07305

7. L-tyrosine:2-oxoglutarate aminotransferase (MNXR32524_i), EC 2.6.1.1, 2.6.1.5, 2.6.1.57, 2.6.1.9
   2-oxoglutarate + L-tyrosine zwitterion <-> 3-(4-hydroxyphenyl)pyruvate + L-glutamate  (intracellular)
   Genes: HPSH169_03445

8. Polyisopentenylpyrolinate:4-hydroxybenzoate nonaprenyltransferase (MNXR59756_i), EC 2.5.1.-, 2.5.1.39
   H(+) + diphosphate(3-) + 4-Hydroxy-3-polyprenylbenzoate <-> 4-hydroxybenzoate + all-trans-Polyprenyl diphosphate  (intracellular)
   Genes: HPSH169_06765

9. all-trans-octaprenyl-diphosphate:4-hydroxybenzoate 3-octaprenyltransferase (MNXR55621_i), EC 2.5.1.-, 2.5.1.39
   4-hydroxybenzoate + all-trans-Octaprenyl diphosphate <-> diphosphate(3-) + 4-hydroxy-3-octaprenylbenzoate  (intracellular)
   Genes: HPSH169_06765

Genes: HPSH169_05215, HPSH169_07270, HPSH169_06765, HPSH169_07305, HPSH169_03445